One subsystem of 2702.329 (emmamglass/bacterialvaginosis_interactions), a genome-scale metabolic model of Gardnerella vaginalis: 7 reactions and 7 genes.
The model file names no subsystems; reactions are grouped by the subsystem or pathway that their identifiers have in BiGG, VMH, KEGG or MetaCyc, so a group may be only a fragment of its pathway.
The model names genes by KEGG entries, such as rpne:NCTC8284_00979. These are probably homologs, not this organism's own genes.

1. L-Fuculose-1-Phosphate Lactaldehyde-Lyase, EC 4.1.2.17
   L-Fuculose1-phosphate <-> Glycerone-phosphate + L-Lactaldehyde  (cytosol)
   Genes: rpne:NCTC8284_00979

2. D-Fructose 1-phosphate D-glyceraldehyde-3-phosphate-lyase, EC 4.1.2.13
   D-fructose-1-phosphate <-> D-Glyceraldehyde + Glycerone-phosphate  (cytosol)
   Genes: gvh:HMPREF9231_1338

3. Mannose-1-Phosphate Guanylyltransferase, EC 2.7.7.13
   D-Mannose1-phosphate + GTP -> GDP-mannose + PPi  (cytosol)
   Genes: ful:C4N20_04100

4. L-fucose:NAD+ 1-oxidoreductase, EC 1.1.1.122
   L-Fucose + NAD <-> L-Fucono-1,5-lactone + NADH + H+  (cytosol)
   Genes: gvg:HMPREF0421_20694

5. ATP:D-fructose 6-phosphotransferase, EC 2.7.1.1, 2.7.1.4
   ATP + D-Fructose <-> ADP + H+ + 6-O-phosphonato-beta-D-fructofuranose  (cytosol)
   Genes: gvh:HMPREF9231_0350

6. D-Mannose 6-phosphate 1,6-phosphomutase, EC 5.4.2.8
   D-Mannose1-phosphate <-> D-mannose-6-phosphate  (cytosol)
   Genes: hea:HL652_03140

7. L-Fuconate hydro-lyase, EC 4.2.1.68
   L-Fuconate -> 2-Dehydro-3-deoxy-L-fuconate + H2O  (cytosol)
   Genes: gvg:HMPREF0421_20695

Genes: rpne:NCTC8284_00979, ful:C4N20_04100, gvg:HMPREF0421_20694, gvh:HMPREF9231_0350, gvh:HMPREF9231_1338, hea:HL652_03140, gvg:HMPREF0421_20695

Subsystem: Fructose and mannose metabolism